Reactions with no subsystem in an organism or community that the file does not name (part 1 of 5)
Subsystem of model_updatedBiggDatabase (BioSystemsUM/bit-analysis), a genome-scale metabolic model of an organism or community that the file does not name. It holds 695 reactions and 282 genes.

reaction | equation | compartment | EC | gene rule | PMID
AM4PCP__cytop: anhm4p c+h2o c→ala D c+anhm3p c | anhm4p c 1,6-anhydrous-N-Acetylmuramyl-tetrapeptide + h2o c H2O H2O -> anhm3p c 1,6-anhydrous-N-Acetylmuramyl-tripeptide + ala D c D-Alanine | cytosol | - | - | -
ALAALAr__cytop: 2.0ala D c+atp c⇌adp c+alaala c+h c+pi c | 2 ala D c D-Alanine + atp c ATP C10H12N5O13P3 <-> pi c Phosphate + adp c ADP C10H12N5O10P2 + h c H+ + alaala c D-Alanyl-D-alanine | cytosol | 6.3.2.4 | WP_004087862 | -
UGMDDS__cytop: alaala c+atp c+ugmd c→adp c+h c+pi c+ugmda c | alaala c D-Alanyl-D-alanine + ugmd c UDP-N-acetylmuramoyl-L-alanyl-D-gamma-glutamyl-meso-2,6-diaminopimelate + atp c ATP C10H12N5O13P3 -> pi c Phosphate + adp c ADP C10H12N5O10P2 + h c H+ + ugmda c UDP-N-acetylmuramoyl-L-alanyl-D-glutamyl-meso-2,6-diaminopimeloyl-D-alanyl-D-alanine | cytosol | 6.3.2.10 | WP_004088267 | -
KGLACPR__cytop: h c+nadph c+skgmeACP c→nadp c+3hgmeACP c | h c H+ + nadph c Nicotinamide adenine dinucleotide phosphate - reduced + skgmeACP c 3-Ketoglutaryl-ACP methyl ester -> nadp c Nicotinamide adenine dinucleotide phosphate + 3hgmeACP c 3-Hydroxyglutaryl-ACP methyl ester | cytosol | - | WP_004089947 or WP_004090592 or WP_004572945 or WP_004087912 or WP_004572794 | -
HGLACPHL__cytop: 3hgmeACP c→egmeACP c+h2o c | 3hgmeACP c 3-Hydroxyglutaryl-ACP methyl ester -> egmeACP c Enoylglutaryl-[acyl-carrier protein] methyl ester + h2o c H2O H2O | cytosol | - | WP_004090967 | -
13M3OTDAO__cytop: h c+nadph c+13m3otdACP c⇌nadp c+13m3htdACP c | h c H+ + nadph c Nicotinamide adenine dinucleotide phosphate - reduced + 13m3otdACP c 13-methyl-3-oxo-tetra-decanoyl-ACP <-> 13m3htdACP c 13-methyl-3-hydroxy-tetra-decanoyl-ACP + nadp c Nicotinamide adenine dinucleotide phosphate | cytosol | - | WP_004089947 or WP_004090592 or WP_004572945 or WP_004087912 or WP_004572794 | -
13M3HTDAHL__cytop: 13m3htdACP c⇌h2o c+13mttd2eACP c | 13m3htdACP c 13-methyl-3-hydroxy-tetra-decanoyl-ACP <-> h2o c H2O H2O + 13mttd2eACP c 13-methyl-trans-tetra-dec-2-enoyl-ACP | cytosol | - | WP_004090967 | -
G3PD2__cytop: glyc3p c+nadp c⇌dhap c+h c+nadph c | nadp c Nicotinamide adenine dinucleotide phosphate + glyc3p c Glycerol 3-phosphate <-> h c H+ + nadph c Nicotinamide adenine dinucleotide phosphate - reduced + dhap c Dihydroxyacetone phosphate | cytosol | 1.1.1.94 | WP_004090550 | -
G3PD__cytop: fad c+glyc3p c←dhap c+fadh2 c | fadh2 c Flavin adenine dinucleotide reduced + dhap c Dihydroxyacetone phosphate -> fad c Flavin adenine dinucleotide oxidized + glyc3p c Glycerol 3-phosphate | cytosol | 1.1.99.5, 1.1.5.3 | WP_004572951 | -
NADFADOR__cytop: fadh2 c+2.0nad c+fdxr 42 c⇌fad c+2.0nadh c+fdxo 42 c | fdxr 42 c Ferredoxin (reduced form 4:2) + 2 nad c Nicotinamide adenine dinucleotide + fadh2 c Flavin adenine dinucleotide reduced <-> 2 nadh c Nicotinamide adenine dinucleotide - reduced + fdxo 42 c Ferredoxin (oxidized form 4:2) + fad c Flavin adenine dinucleotide oxidized | cytosol | - | WP_004089528 and WP_004087674 | -
CPPPGOAN2__cytop: 2.0amet c+cpppg3 c+2.0nadph c+2.0fdxo 42 c→2.0co2 c+2.0dad 5 c+2.0h c+2.0met L c+2.0nadp c+pppg9 c+2.0fdxr 42 c | 2 nadph c Nicotinamide adenine dinucleotide phosphate - reduced + 2 fdxo 42 c Ferredoxin (oxidized form 4:2) + cpppg3 c Coproporphyrinogen III + 2 amet c S-Adenosyl-L-methionine -> 2 h c H+ + 2 co2 c CO2 CO2 + 2 fdxr 42 c Ferredoxin (reduced form 4:2) + 2 nadp c Nicotinamide adenine dinucleotide phosphate + 2 met L c L-Methionine + 2 dad 5 c 5'-Deoxyadenosine + pppg9 c Protoporphyrinogen IX | cytosol | - | WP_011097554 | -
5DOAN__cytop: dad 5 c+h2o c→5drib c+ade c | h2o c H2O H2O + dad 5 c 5'-Deoxyadenosine -> 5drib c 5'-deoxyribose + ade c Adenine | cytosol | - | - | -
MECDPDH4__cytop: 2mecdp c+h c+fdxr 42 c→h2mb4p c+h2o c+fdxo 42 c | h c H+ + fdxr 42 c Ferredoxin (reduced form 4:2) + 2mecdp c 2-C-methyl-D-erythritol 2,4-cyclodiphosphate -> fdxo 42 c Ferredoxin (oxidized form 4:2) + h2mb4p c 1-hydroxy-2-methyl-2-(E)-butenyl 4-diphosphate + h2o c H2O H2O | cytosol | - | WP_011098331 | -
IPDPS__cytop: h c+h2mb4p c+nadh c→h2o c+ipdp c+nad c | h c H+ + nadh c Nicotinamide adenine dinucleotide - reduced + h2mb4p c 1-hydroxy-2-methyl-2-(E)-butenyl 4-diphosphate -> nad c Nicotinamide adenine dinucleotide + ipdp c Isopentenyl diphosphate + h2o c H2O H2O | cytosol | 1.17.1.2 | WP_004088705 | -
DMATT2__cytop: ipdp c+m3hdp c→ppi c+3hgrdp c | m3hdp c Methyl-3-hydroxyl diphosphate + ipdp c Isopentenyl diphosphate -> 3hgrdp c 3-hydroxy-geranyl diphsophate + ppi c Diphosphate | cytosol | - | WP_011098351 | -
GRTT2__cytop: ipdp c+3hgrdp c→ppi c+3hfrdp c | 3hgrdp c 3-hydroxy-geranyl diphsophate + ipdp c Isopentenyl diphosphate -> ppi c Diphosphate + 3hfrdp c 3-hydroxy-farnesyl diphosphate | cytosol | - | WP_012382601 or WP_011098351 | -
FRTT2__cytop: ipdp c+3hfrdp c→ppi c+3hggdp c | ipdp c Isopentenyl diphosphate + 3hfrdp c 3-hydroxy-farnesyl diphosphate -> ppi c Diphosphate + 3hggdp c 3-hydroxy-geranylgeranyl diphosphate | cytosol | - | WP_012382601 | -
DGGGPS2__cytop: gggp c+3hggdp c→ppi c+3hdgggp c | gggp c (S)-3-O-geranylgeranylglyceryl phosphate + 3hggdp c 3-hydroxy-geranylgeranyl diphosphate -> 3hdgggp c 2-O-(3'-hydroxy)geranyl-3-O-geranyl-sn-glycerol + ppi c Diphosphate | cytosol | - | - | -
CDGGGS2__cytop: ctp c+h c+3hdgggp c→ppi c+3hcdgggp c | h c H+ + 3hdgggp c 2-O-(3'-hydroxy)geranyl-3-O-geranyl-sn-glycerol + ctp c CTP C9H12N3O14P3 -> 3hcdgggp c CDP-2-O-(3'-hydroxy)geranyl-3-O-geranyl-sn-glycerol + ppi c Diphosphate | cytosol | - | - | -
PPA__cytop: h2o c+ppi c→h c+2.0pi c | ppi c Diphosphate + h2o c H2O H2O -> 2 pi c Phosphate + h c H+ | cytosol | 3.6.1.1 | WP_118853430 or WP_012382761 or WP_004088687 | -
3OXDAM__cytop: h c+malACP c+hedACP c→ACP c+co2 c+3oodACP c | h c H+ + malACP c Malonyl-[acyl-carrier protein] + hedACP c Hexadecanoyl-acp -> co2 c CO2 CO2 + 3oodACP c 3-Oxooctodecanoyl-ACP + ACP c Acyl carrier protein | cytosol | - | WP_011097568 and WP_004088333 | -
3HAOR__cytop: h c+nadph c+3oodACP c⇌nadp c+3hodACP c | h c H+ + nadph c Nicotinamide adenine dinucleotide phosphate - reduced + 3oodACP c 3-Oxooctodecanoyl-ACP <-> 3hodACP c 3-Hydroxyoctodecanoyl-ACP + nadp c Nicotinamide adenine dinucleotide phosphate | cytosol | - | WP_004089947 or WP_004090592 or WP_004572945 or WP_004087912 or WP_004572794 | -
TRO2EHL__cytop: 3hodACP c⇌h2o c+to2eACP c | 3hodACP c 3-Hydroxyoctodecanoyl-ACP <-> to2eACP c Trans-Octodec-2-enoyl-ACP + h2o c H2O H2O | cytosol | - | WP_004090967 | -
14M3OHO__cytop: h c+nadph c+14m3ohdACP c⇌nadp c+14m3hdACP c | h c H+ + nadph c Nicotinamide adenine dinucleotide phosphate - reduced + 14m3ohdACP c 14-methyl-3-oxo-hexa-decanoyl-ACP <-> 14m3hdACP c 14-methyl-3-hydroxy-hexa-decanoyl-ACP + nadp c Nicotinamide adenine dinucleotide phosphate | cytosol | - | WP_004089947 or WP_004090592 or WP_004572945 or WP_004087912 or WP_004572794 | -
14M3HDEC__cytop: 14m3hdACP c⇌h2o c+14mthdeACP c | 14m3hdACP c 14-methyl-3-hydroxy-hexa-decanoyl-ACP <-> h2o c H2O H2O + 14mthdeACP c 14-methyl-trans-hexa-dec-2-enoyl-ACP | cytosol | - | WP_004090967 | -
G6PDH2r__cytop: g6p c+nadp c⇌6pgl c+h c+nadph c | nadp c Nicotinamide adenine dinucleotide phosphate + g6p c D-Glucose 6-phosphate <-> h c H+ + nadph c Nicotinamide adenine dinucleotide phosphate - reduced + 6pgl c 6-phospho-D-glucono-1,5-lactone | cytosol | 1.1.1.363, 1.1.1.49 | WP_011098161 | -
4METPAC__cytop: h c+malACP c+4mpACP c→ACP c+co2 c+6m3ohACP c | h c H+ + malACP c Malonyl-[acyl-carrier protein] + 4mpACP c 4-methyl-pentanoyl-ACP -> co2 c CO2 CO2 + ACP c Acyl carrier protein + 6m3ohACP c 6-methyl-3-oxo-heptanoyl-ACP | cytosol | - | WP_011097568 and WP_004088333 | -
6M3OHAO__cytop: h c+nadph c+6m3ohACP c⇌nadp c+6m3hhACP c | h c H+ + nadph c Nicotinamide adenine dinucleotide phosphate - reduced + 6m3ohACP c 6-methyl-3-oxo-heptanoyl-ACP <-> nadp c Nicotinamide adenine dinucleotide phosphate + 6m3hhACP c 6-methyl-3-hydroxy-heptanoyl-ACP | cytosol | - | WP_004089947 or WP_004090592 or WP_004572945 or WP_004087912 or WP_004572794 | -
6M3HHL__cytop: 6m3hhACP c⇌h2o c+6mth2eACP c | 6m3hhACP c 6-methyl-3-hydroxy-heptanoyl-ACP <-> 6mth2eACP c 6-methyl-trans-hept-2-enoyl-ACP + h2o c H2O H2O | cytosol | - | WP_004090967 | -
12M3TDA__cytop: h c+nadph c+123oxtACP c⇌nadp c+12m3htdACP c | h c H+ + nadph c Nicotinamide adenine dinucleotide phosphate - reduced + 123oxtACP c 12-methyl-3-oxo-tetra-decanoyl-ACP <-> nadp c Nicotinamide adenine dinucleotide phosphate + 12m3htdACP c 12-methyl-3-hydroxy-tetra-decanoyl-ACP | cytosol | - | WP_004089947 or WP_004090592 or WP_004572945 or WP_004087912 or WP_004572794 | -
12M3HTDH__cytop: 12m3htdACP c⇌h2o c+12methtetdec2 c | 12m3htdACP c 12-methyl-3-hydroxy-tetra-decanoyl-ACP <-> 12methtetdec2 c 12-methyl-trans-tetra-dec-2-enoyl-ACP + h2o c H2O H2O | cytosol | - | WP_004090967 | -
8M3ONO__cytop: h c+nadph c+8m3oxACP c⇌nadp c+8m3hnACP c | h c H+ + nadph c Nicotinamide adenine dinucleotide phosphate - reduced + 8m3oxACP c 8-methyl-3-oxo-nonanoyl-ACP <-> 8m3hnACP c 8-methyl-3-hydroxy-nonanoyl-ACP + nadp c Nicotinamide adenine dinucleotide phosphate | cytosol | - | WP_004089947 or WP_004090592 or WP_004572945 or WP_004087912 or WP_004572794 | -
8M3HNAHL__cytop: 8m3hnACP c⇌h2o c+8mtn2eACP c | 8m3hnACP c 8-methyl-3-hydroxy-nonanoyl-ACP <-> 8mtn2eACP c 8-methyl-trans-non-2-enoyl-ACP + h2o c H2O H2O | cytosol | - | WP_004090967 | -
3OAR40__cytop: actACP c+h c+nadph c⇌3haACP c+nadp c | actACP c Acetoacetyl-ACP + h c H+ + nadph c Nicotinamide adenine dinucleotide phosphate - reduced <-> nadp c Nicotinamide adenine dinucleotide phosphate + 3haACP c (3R)-3-Hydroxyacyl-[acyl-carrier protein] | cytosol | 1.1.1.100 | WP_004089947 or WP_004090592 or WP_004572945 or WP_004087912 or WP_004572794 | -
3HAD40__cytop: 3haACP c→but2eACP c+h2o c | 3haACP c (3R)-3-Hydroxyacyl-[acyl-carrier protein] -> but2eACP c But-2-enoyl-[acyl-carrier protein] + h2o c H2O H2O | cytosol | 4.2.1.58 | WP_004090967 | -
3HACPH__cytop: r3hbACP c⇌but2eACP c+h2o c | r3hbACP_c_R-3-Hydroxybutanoyl-acyl-carrier protein <-> but2eACP c But-2-enoyl-[acyl-carrier protein] + h2o c H2O H2O | cytosol | - | WP_004090967 | -
3OAR180__cytop: 3ooctdACP c+h c+nadph c⇌3hoctaACP c+nadp c | h c H+ + nadph c Nicotinamide adenine dinucleotide phosphate - reduced + 3ooctdACP c 3-Oxooctadecanoyl-[acyl-carrier protein] <-> 3hoctaACP c (R)-3-Hydroxyoctadecanoyl-[acyl-carrier protein] + nadp c Nicotinamide adenine dinucleotide phosphate | cytosol | 1.1.1.100 | WP_004089947 or WP_004090592 or WP_004572945 or WP_004087912 or WP_004572794 | -
3HAD180__cytop: 3hoctaACP c→h2o c+toctd2eACP c | 3hoctaACP c (R)-3-Hydroxyoctadecanoyl-[acyl-carrier protein] -> toctd2eACP c Trans-octadec-2-enoyl-[acyl-carrier protein] + h2o c H2O H2O | cytosol | 4.2.1.61 | WP_004090967 | -
G6PBDH__cytop: nadp c+g6p B c→6pgl c+h c+nadph c | nadp c Nicotinamide adenine dinucleotide phosphate + g6p B c Beta D glucose 6 phosphate C6H11O9P -> h c H+ + nadph c Nicotinamide adenine dinucleotide phosphate - reduced + 6pgl c 6-phospho-D-glucono-1,5-lactone | cytosol | 1.1.1.363, 1.1.1.49 | WP_011098161 | -
GTHOr__cytop: gthox c+h c+nadph c→2.0gthrd c+nadp c | h c H+ + nadph c Nicotinamide adenine dinucleotide phosphate - reduced + gthox c Oxidized glutathione -> nadp c Nicotinamide adenine dinucleotide phosphate + 2 gthrd c Reduced glutathione | cytosol | 1.8.1.7 | WP_004572888 | -
GSHN__cytop: gthrd c+no c→h c+gsno c | no c Nitric oxide + gthrd c Reduced glutathione -> h c H+ + gsno c S-nitrosoglutathione | cytosol | - | - | -
DKFPS__cytop: h c+nadh c+dkdofp c→nad c+dkfp c | h c H+ + nadh c Nicotinamide adenine dinucleotide - reduced + dkdofp c 4,5-diketo-6-deoxyfructose 1-phosphate -> nad c Nicotinamide adenine dinucleotide + dkfp c 6-deoxy-5-ketofructose 1-phosphate | cytosol | - | - | -
DKFPR__cytop: h c+nadh c+dkfp c⇌nad c+dkmp c | h c H+ + nadh c Nicotinamide adenine dinucleotide - reduced + dkfp c 6-deoxy-5-ketofructose 1-phosphate <-> dkmp c 6-deoxy-5-ketomannitol 1-phosphate + nad c Nicotinamide adenine dinucleotide | cytosol | - | - | -
3MMD__cytop: nad c+r3mmal c→h c+nadh c+2m3osuc c | r3mmal c D-erythro-3-Methylmalate + nad c Nicotinamide adenine dinucleotide -> h c H+ + nadh c Nicotinamide adenine dinucleotide - reduced + 2m3osuc c 2-methyl-3-oxosuccinate | cytosol | - | WP_004090276 or WP_004087531 | -
S2FE2ST_copy2__cytop: 4.0h c+sufbcd 2fe2s c→2fe2s c+sufbcd c | 4 h c H+ + sufbcd 2fe2s c SufBCD with bound [2Fe-2S] cluster -> 2fe2s c [2Fe-2S] iron-sulfur cluster + sufbcd c SufBCD scaffold complex | cytosol | - | WP_004084883 and WP_004085935 | -
BTS5__cytop: 2fe2s c+amet c+dtbt c→2fe1s c+btn c+dad 5 c+h c+met L c | 2fe2s c [2Fe-2S] iron-sulfur cluster + dtbt c Dethiobiotin + amet c S-Adenosyl-L-methionine -> h c H+ + btn c Biotin + met L c L-Methionine + 2fe1s c [2Fe-1S] desulfurated iron-sulfur cluster + dad 5 c 5'-Deoxyadenosine | cytosol | - | WP_004089101 | -
BTS3r__cytop: dtbt c+2.0s c⇌btn c+h2s c | dtbt c Dethiobiotin + 2 s c Sulfur <-> btn c Biotin + h2s c Hydrogen sulfide | cytosol | 2.8.1.6 | WP_004089101 | -
AHSERL2__cytop: h2s c+achms c→ac c+h c+hcys L c | achms c O Acetyl L homoserine C6H11NO4 + h2s c Hydrogen sulfide -> ac c Acetate + h c H+ + hcys L c L-Homocysteine | cytosol | 2.5.1.49 | WP_042466345 | -
METB2__cytop: cys L c+achms c⇌ac c+cyst L c | achms c O Acetyl L homoserine C6H11NO4 + cys L c L-Cysteine <-> ac c Acetate + cyst L c L-Cystathionine | cytosol | - | WP_042466345 | -
ACS__cytop: ac c+atp c+coa c→accoa c+amp c+ppi c | ac c Acetate + atp c ATP C10H12N5O13P3 + coa c Coenzyme A -> amp c AMP C10H12N5O7P + accoa c Acetyl-CoA + ppi c Diphosphate | cytosol | 6.2.1.1 | WP_004087830 | -
G1PACT__cytop: accoa c+gam1p c→acgam1p c+coa c+h c | accoa c Acetyl-CoA + gam1p c D-Glucosamine 1-phosphate -> h c H+ + acgam1p c N-Acetyl-D-glucosamine 1-phosphate + coa c Coenzyme A | cytosol | 2.3.1.4, 2.3.1.157 | WP_004087579 | -
UDPACGLP__cytop: acgam1p c+h c+utp c⇌ppi c+udpacgal c | utp c UTP C9H11N2O15P3 + h c H+ + acgam1p c N-Acetyl-D-glucosamine 1-phosphate <-> ppi c Diphosphate + udpacgal c UDP-N-acetyl-D-galactosamine | cytosol | 2.7.7.23 | WP_004087579 | -
PPK2__cytop: atp c+ppi c⇌adp c+pppi c | ppi c Diphosphate + atp c ATP C10H12N5O13P3 <-> adp c ADP C10H12N5O10P2 + pppi c Inorganic triphosphate | cytosol | - | WP_011098052 | -
ADK2__cytop: amp c+pppi c⇌adp c+ppi c | amp c AMP C10H12N5O7P + pppi c Inorganic triphosphate <-> adp c ADP C10H12N5O10P2 + ppi c Diphosphate | cytosol | 2.7.4.3 | WP_004089324 | -
GALUi__cytop: g1p c+h c+utp c⇌ppi c+udpg c | utp c UTP C9H11N2O15P3 + h c H+ + g1p c D-Glucose 1-phosphate <-> ppi c Diphosphate + udpg c UDPglucose | cytosol | 2.7.7.64, 2.7.7.9 | WP_012382701 | -
PPK__cytop: atp c+pi c⇌adp c+ppi c | pi c Phosphate + atp c ATP C10H12N5O13P3 <-> adp c ADP C10H12N5O10P2 + ppi c Diphosphate | cytosol | - | WP_011098052 | -
NAPRT__cytop: h c+nac c+prpp c⇌nicrnt c+ppi c | h c H+ + nac c Nicotinate + prpp c 5-Phospho-alpha-D-ribose 1-diphosphate <-> nicrnt c Nicotinate D-ribonucleotide + ppi c Diphosphate | cytosol | 2.4.2.11 | WP_011097768 | -
UDPG4E__cytop: udpg c⇌udpgal c | udpg c UDPglucose <-> udpgal c UDPgalactose | cytosol | 5.1.3.2 | WP_004090024 or WP_004088816 | -
UGLT__cytop: gal1p c+udpg c⇌g1p c+udpgal c | udpg c UDPglucose + gal1p c Alpha-D-Galactose 1-phosphate <-> g1p c D-Glucose 1-phosphate + udpgal c UDPgalactose | cytosol | 2.7.7.12 | - | -
G1PTT__cytop: dttp c+g1p c+h c→dtdpglu c+ppi c | h c H+ + g1p c D-Glucose 1-phosphate + dttp c DTTP C10H13N2O14P3 -> ppi c Diphosphate + dtdpglu c DTDPglucose | cytosol | 2.7.7.24 | WP_004091108 | -
TDPGDH__cytop: dtdpglu c→dtdp4d6dg c+h2o c | dtdpglu c DTDPglucose -> dtdp4d6dg c DTDP-4-dehydro-6-deoxy-D-glucose + h2o c H2O H2O | cytosol | 4.2.1.46 | WP_011098060 | -
TDPDRE__cytop: dtdp4d6dg c→dtdp4d6dm c | dtdp4d6dg c DTDP-4-dehydro-6-deoxy-D-glucose -> dtdp4d6dm c DTDP-4-dehydro-6-deoxy-L-mannose | cytosol | 5.1.3.13 | WP_004089300 | -
TDPDRR__cytop: dtdp4d6dm c+h c+nadph c→dtdprmn c+nadp c | dtdp4d6dm c DTDP-4-dehydro-6-deoxy-L-mannose + h c H+ + nadph c Nicotinamide adenine dinucleotide phosphate - reduced -> nadp c Nicotinamide adenine dinucleotide phosphate + dtdprmn c DTDP-L-rhamnose | cytosol | 1.1.1.133 | WP_004087979 | -
4M3OPAO__cytop: h c+nadph c+4m3opACP c⇌nadp c+4m3hpAPC c | h c H+ + nadph c Nicotinamide adenine dinucleotide phosphate - reduced + 4m3opACP c 4-methyl-3-oxo-pentanoyl-ACP <-> nadp c Nicotinamide adenine dinucleotide phosphate + 4m3hpAPC c 4-methyl-3-hydroxy-pentanoyl-ACP | cytosol | - | WP_004089947 or WP_004090592 or WP_004572945 or WP_004087912 or WP_004572794 | -
4M3G3P__cytop: 4m3hpAPC c⇌h2o c+4mtpACP c | 4m3hpAPC c 4-methyl-3-hydroxy-pentanoyl-ACP <-> 4mtpACP c 4-methyl-trans-pent-2-enoyl-ACP + h2o c H2O H2O | cytosol | - | WP_004090967 | -
3OAR120__cytop: 3oddecACP c+h c+nadph c⇌3hddecACP c+nadp c | h c H+ + nadph c Nicotinamide adenine dinucleotide phosphate - reduced + 3oddecACP c 3-Oxododecanoyl-[acyl-carrier protein] <-> nadp c Nicotinamide adenine dinucleotide phosphate + 3hddecACP c (R)-3-Hydroxydodecanoyl-[acyl-carrier protein] | cytosol | 1.1.1.100, 2.3.1.86, 2.3.1.85 | WP_004089947 or WP_004090592 or WP_004572945 or WP_004087912 or WP_004572794 | -
3OAR120_2__cytop: 3hddecACP c+nadp c⇌h c+nadph c+3oxddACP c | nadp c Nicotinamide adenine dinucleotide phosphate + 3hddecACP c (R)-3-Hydroxydodecanoyl-[acyl-carrier protein] <-> h c H+ + nadph c Nicotinamide adenine dinucleotide phosphate - reduced + 3oxddACP c 3-oxododecanoyl-acp | cytosol | - | WP_004089947 or WP_004090592 or WP_004572945 or WP_004087912 or WP_004572794 | -
LIPOS__cytop: 4fe4s c+2.0amet c+h c+nad c+octapb c→2fe2s c+2.0dad 5 c+2.0fe2 c+lipopb c+2.0met L c+nadh c | 4fe4s c [4Fe-4S] iron-sulfur cluster + h c H+ + nad c Nicotinamide adenine dinucleotide + 2 amet c S-Adenosyl-L-methionine + octapb c Octanoate (protein bound) -> 2fe2s c [2Fe-2S] iron-sulfur cluster + nadh c Nicotinamide adenine dinucleotide - reduced + 2 met L c L-Methionine + 2 fe2 c Fe2+ mitochondria + 2 dad 5 c 5'-Deoxyadenosine + lipopb c Lipoate (protein bound) | cytosol | - | WP_004087435 | -
FCLT__cytop: fe2 c+ppp9 c→2.0h c+pheme c | ppp9 c Protoporphyrin + fe2 c Fe2+ mitochondria -> pheme c Protoheme C34H30FeN4O4 + 2 h c H+ | cytosol | 4.99.1.1 | WP_011098187 | -
MACPD__cytop: h c+malACP c→acACP c+co2 c | h c H+ + malACP c Malonyl-[acyl-carrier protein] -> co2 c CO2 CO2 + acACP c Acetyl-ACP | cytosol | 4.1.1.87 | WP_011097568 or WP_004088333 | -
ACOATA__cytop: ACP c+accoa c⇌acACP c+coa c | accoa c Acetyl-CoA + ACP c Acyl carrier protein <-> acACP c Acetyl-ACP + coa c Coenzyme A | cytosol | 2.3.1.180, 2.3.1.179, 2.3.1.86, 2.3.1.85, 2.3.1.41, 2.3.1.38 | (WP_011097568 and WP_004088333) or WP_011097568 or WP_004088333 | -
KAS14__cytop: acACP c+h c+malACP c→ACP c+actACP c+co2 c | h c H+ + malACP c Malonyl-[acyl-carrier protein] + acACP c Acetyl-ACP -> actACP c Acetoacetyl-ACP + co2 c CO2 CO2 + ACP c Acyl carrier protein | cytosol | 2.3.1.180, 2.3.1.179, 2.3.1.86, 2.3.1.85, 2.3.1.41 | (WP_011097568 and WP_004088333) or WP_011097568 or WP_004088333 | -
3MBCOT__cytop: ACP c+ivcoa c⇌coa c+isovACP c | ACP c Acyl carrier protein + ivcoa c Isovaleryl-CoA <-> isovACP c Isovaleryl-ACP + coa c Coenzyme A | cytosol | - | WP_004572987 | -
ACS2__cytop: atp c+coa c+ppa c→amp c+ppcoa c+ppi c | ppa c Propionate (n-C3:0) + atp c ATP C10H12N5O13P3 + coa c Coenzyme A -> amp c AMP C10H12N5O7P + ppi c Diphosphate + ppcoa c Propanoyl-CoA | cytosol | 6.2.1.17 | WP_004090576 or WP_004087830 | -
PDHbr__cytop: coa c+adhlam c⇌accoa c+dhlam c | adhlam c S-Acetyldihydrolipoamide + coa c Coenzyme A <-> accoa c Acetyl-CoA + dhlam_c_Dihydrolipoamide C8H17NOS2 | cytosol | 2.3.1.12, 2.3.1.168 | WP_004085459 or WP_004089065 | -
GLYAT__cytop: accoa c+gly c⇌2aobut c+coa c | accoa c Acetyl-CoA + gly c Glycine <-> 2aobut c L-2-Amino-3-oxobutanoate + coa c Coenzyme A | cytosol | 2.3.1.37, 2.3.1.29 | WP_011098299 | -
AT_MBD2__cytop: dhlam c+ibcoa c⇌coa c+2mpdhl c | dhlam_c_Dihydrolipoamide C8H17NOS2 + ibcoa c Isobutyryl-CoA <-> 2mpdhl c S-(2-Methylpropanoyl)-dihydrolipoamide + coa c Coenzyme A | cytosol | - | WP_004085459 | -
MMSAD3__cytop: coa c+msa c+nad c→accoa c+co2 c+nadh c | nad c Nicotinamide adenine dinucleotide + msa c Malonate semialdehyde + coa c Coenzyme A -> accoa c Acetyl-CoA + nadh c Nicotinamide adenine dinucleotide - reduced + co2 c CO2 CO2 | cytosol | 1.2.1.27, 1.2.1.18 | - | -
KAS8__cytop: accoa c+20.0h c+7.0malcoa c+14.0nadph c→7.0co2 c+8.0coa c+6.0h2o c+hdca c+14.0nadp c | accoa c Acetyl-CoA + 20 h c H+ + 14 nadph c Nicotinamide adenine dinucleotide phosphate - reduced + 7 malcoa c Malonyl CoA C24H33N7O19P3S -> 7 co2 c CO2 CO2 + 14 nadp c Nicotinamide adenine dinucleotide phosphate + hdca c Hexadecanoate (n-C16:0) + 6 h2o c H2O H2O + 8 coa c Coenzyme A | cytosol | 2.3.1.85, 2.3.1.41 | WP_011097568 and WP_004088333 | -
BKDC1__cytop: coa c+2mbdhl c⇌2mbcoa c+dhlam c | 2mbdhl c S-(2-Methylbutanoyl)-dihydrolipoamide + coa c Coenzyme A <-> 2mbcoa c 2-Methylbutanoyl-CoA + dhlam_c_Dihydrolipoamide C8H17NOS2 | cytosol | - | WP_004085459 | -
2MACPT__cytop: ACP c+2mbcoa c⇌coa c+2mbutACP c | 2mbcoa c 2-Methylbutanoyl-CoA + ACP c Acyl carrier protein <-> 2mbutACP c 2-methylbutyryl-ACP + coa c Coenzyme A | cytosol | - | WP_004572987 | -
4M3OHAT__cytop: h c+malACP c+2mbutACP c→ACP c+co2 c+4m3ohexACP c | h c H+ + 2mbutACP c 2-methylbutyryl-ACP + malACP c Malonyl-[acyl-carrier protein] -> co2 c CO2 CO2 + ACP c Acyl carrier protein + 4m3ohexACP c 4-methyl-3-oxo-hexanoyl-ACP | cytosol | - | WP_011097568 and WP_004088333 | -
4M3OXHA__cytop: h c+nadph c+4m3ohexACP c⇌nadp c+4m3hhexACP c | h c H+ + nadph c Nicotinamide adenine dinucleotide phosphate - reduced + 4m3ohexACP c 4-methyl-3-oxo-hexanoyl-ACP <-> nadp c Nicotinamide adenine dinucleotide phosphate + 4m3hhexACP c 4-methyl-3-hydroxy-hexanoyl-ACP | cytosol | - | WP_004089947 or WP_004090592 or WP_004572945 or WP_004087912 or WP_004572794 | -
4ISOHELS__cytop: 4m3hhexACP c⇌h2o c+4methex2eACP c | 4m3hhexACP c 4-methyl-3-hydroxy-hexanoyl-ACP <-> 4methex2eACP c 4-methyl-trans-hex-2-enoyl-ACP + h2o c H2O H2O | cytosol | - | WP_004090967 | -
6M3OXO__cytop: h c+nadph c+6m3oACP c⇌nadp c+6m3hoACP c | 6m3oACP c 6-methyl-3-oxo-octanoyl-ACP + h c H+ + nadph c Nicotinamide adenine dinucleotide phosphate - reduced <-> 6m3hoACP c 6-methyl-3-hydroxy-octanoyl-ACP + nadp c Nicotinamide adenine dinucleotide phosphate | cytosol | - | WP_004089947 or WP_004090592 or WP_004572945 or WP_004087912 or WP_004572794 | -
6M3HOAHL__cytop: 6m3hoACP c⇌h2o c+6mto2eACP c | 6m3hoACP c 6-methyl-3-hydroxy-octanoyl-ACP <-> 6mto2eACP c 6-methyl-trans-oct-2-enoyl-ACP + h2o c H2O H2O | cytosol | - | WP_004090967 | -
HGR__cytop: hg2 c+nadph c⇌h c+nadp c+hg0 c | nadph c Nicotinamide adenine dinucleotide phosphate - reduced + hg2 c Mercury charged 2 Hg <-> h c H+ + nadp c Nicotinamide adenine dinucleotide phosphate + hg0 c Mercury (uncharged) | cytosol | - | WP_011097905 or WP_004572888 | -
3OAS141__cytop: cddec5eACP c+h c+malACP c→3ocmrs7eACP c+ACP c+co2 c | h c H+ + malACP c Malonyl-[acyl-carrier protein] + cddec5eACP c Cis-dodec-5-enoyl-[acyl-carrier protein] (n-C12:1) -> co2 c CO2 CO2 + ACP c Acyl carrier protein + 3ocmrs7eACP c 3-oxo-cis-myristol-7-eoyl-[acyl-carrier protein] | cytosol | 2.3.1.41 | WP_011097568 or WP_004088333 | -
3OAR141__cytop: 3ocmrs7eACP c+h c+nadph c→3hcmrs7eACP c+nadp c | h c H+ + nadph c Nicotinamide adenine dinucleotide phosphate - reduced + 3ocmrs7eACP c 3-oxo-cis-myristol-7-eoyl-[acyl-carrier protein] -> 3hcmrs7eACP c (R)-3-hydroxy-cis-myristol-7-eoyl-[acyl-carrier protein] + nadp c Nicotinamide adenine dinucleotide phosphate | cytosol | 1.1.1.100 | WP_004089947 or WP_004090592 or WP_004572945 or WP_004087912 or WP_004572794 | -
3HAD141__cytop: 3hcmrs7eACP c→h2o c+t3c7mrseACP c | 3hcmrs7eACP c (R)-3-hydroxy-cis-myristol-7-eoyl-[acyl-carrier protein] -> t3c7mrseACP c Trans-3-cis-7-myristoleoyl-[acyl-carrier protein] + h2o c H2O H2O | cytosol | 4.2.1.61 | WP_004090967 | -
14M3OP__cytop: h c+nadph c+14m3opACP c⇌nadp c+14m3hpACP c | h c H+ + nadph c Nicotinamide adenine dinucleotide phosphate - reduced + 14m3opACP c 14-methyl-3-oxo-pentadecanoyl-ACP <-> nadp c Nicotinamide adenine dinucleotide phosphate + 14m3hpACP c 14-methyl-3-hydroxy-pentadecanoyl-ACP | cytosol | - | WP_004089947 or WP_004090592 or WP_004572945 or WP_004087912 or WP_004572794 | -
14M3HPAHL__cytop: 14m3hpACP c⇌h2o c+14mtp2eACP c | 14m3hpACP c 14-methyl-3-hydroxy-pentadecanoyl-ACP <-> 14mtp2eACP c 14-methyl-trans-pentadec-2-enoyl-ACP + h2o c H2O H2O | cytosol | - | WP_004090967 | -
3OAR140__cytop: 3omrsACP c+h c+nadph c⇌3hmrsACP c+nadp c | h c H+ + nadph c Nicotinamide adenine dinucleotide phosphate - reduced + 3omrsACP c 3-Oxotetradecanoyl-[acyl-carrier protein] <-> nadp c Nicotinamide adenine dinucleotide phosphate + 3hmrsACP c (R)-3-Hydroxytetradecanoyl-[acyl-carrier protein] | cytosol | 1.1.1.100, 2.3.1.86, 2.3.1.85 | WP_004089947 or WP_004090592 or WP_004572945 or WP_004087912 or WP_004572794 | -
U23GAATN__cytop: 3hmrsACP c+u3hgn c→ACP c+h c+u23gn c | 3hmrsACP c (R)-3-Hydroxytetradecanoyl-[acyl-carrier protein] + u3hgn c UDP-3-N-(3-hydroxytetradecanoyl)-glucose-2,3-diamine -> h c H+ + u23gn c UDP-2,3-bis(3-hydroxytetradecanoyl)glucosediamine + ACP c Acyl carrier protein | cytosol | - | WP_004088281 | -
TDACPT__cytop: coa c+myrsACP c⇌ACP c+tdcoa c | myrsACP c Myristoyl-ACP (n-C14:0ACP) + coa c Coenzyme A <-> ACP c Acyl carrier protein + tdcoa c Tetradecanoyl-CoA (n-C14:0CoA) | cytosol | - | WP_004572987 | -
UAGAAT__cytop: 3hmrsACP c+uacgam c⇌ACP c+u3aga c | uacgam c UDP-N-acetyl-D-glucosamine + 3hmrsACP c (R)-3-Hydroxytetradecanoyl-[acyl-carrier protein] <-> ACP c Acyl carrier protein + u3aga c UDP-3-O-(3-hydroxytetradecanoyl)-N-acetylglucosamine | cytosol | 2.3.1.129 | WP_004090421 | -
UAGAATN__cytop: 3hmrsACP c+uacgnn c⇌ACP c+h c+u3agn c | 3hmrsACP c (R)-3-Hydroxytetradecanoyl-[acyl-carrier protein] + uacgnn c UDP-2-N-acetylglucose-2,3-diamine <-> h c H+ + ACP c Acyl carrier protein + u3agn c UDP-3-N-(3-hydroxytetradecanoyl)-2-N-acetylglucosediamine | cytosol | - | WP_004090421 | -
2MPCAC__cytop: ACP c+ibcoa c⇌coa c+isobutACP c | ibcoa c Isobutyryl-CoA + ACP c Acyl carrier protein <-> coa c Coenzyme A + isobutACP c Isobutyryl-ACP | cytosol | - | WP_004572987 | -
BCOALIG2__cytop: 4hbz c+atp c+coa c→amp c+ppi c+4hbzcoa c | 4hbz c 4-Hydroxybenzoate + atp c ATP C10H12N5O13P3 + coa c Coenzyme A -> amp c AMP C10H12N5O7P + ppi c Diphosphate + 4hbzcoa c 4 hydroxybenoyl CoA C28H36N7O18P3S | cytosol | 6.2.1.27 | WP_004090576 or WP_004087830 | -
AOXSr__cytop: ala L c+h c+pmcoa c⇌8aonn c+co2 c+coa c | pmcoa c Pimeloyl-CoA + h c H+ + ala L c L-Alanine <-> 8aonn c 8-Amino-7-oxononanoate + co2 c CO2 CO2 + coa c Coenzyme A | cytosol | 2.3.1.47 | WP_011098299 | -
AMAOTr__cytop: 8aonn c+amet c⇌amob c+dann c | 8aonn c 8-Amino-7-oxononanoate + amet c S-Adenosyl-L-methionine <-> dann c 7,8-Diaminononanoate + amob c S-Adenosyl-4-methylthio-2-oxobutanoate | cytosol | 2.6.1.62 | WP_172632645 or WP_004084369 | -
DBTS__cytop: atp c+co2 c+dann c→adp c+dtbt c+3.0h c+pi c | dann c 7,8-Diaminononanoate + co2 c CO2 CO2 + atp c ATP C10H12N5O13P3 -> pi c Phosphate + adp c ADP C10H12N5O10P2 + 3 h c H+ + dtbt c Dethiobiotin | cytosol | 6.3.3.3 | - | -
BTS4__cytop: amet c+dtbt c+s c→btn c+dad 5 c+h c+met L c | dtbt c Dethiobiotin + amet c S-Adenosyl-L-methionine + s c Sulfur -> h c H+ + btn c Biotin + met L c L-Methionine + dad 5 c 5'-Deoxyadenosine | cytosol | 2.8.1.6 | WP_004089101 | -
OGMEACPR__cytop: h c+nadph c+ogmeACP c→hgmeACP c+nadp c | h c H+ + nadph c Nicotinamide adenine dinucleotide phosphate - reduced + ogmeACP c 3-Oxo-glutaryl-[acyl-carrier protein] methyl ester -> nadp c Nicotinamide adenine dinucleotide phosphate + hgmeACP c 3-Hydroxyglutaryl-[acyl-carrier protein] methyl ester | cytosol | - | WP_004089947 or WP_004090592 or WP_004572945 or WP_004087912 or WP_004572794 | -
OGMEACPD__cytop: hgmeACP c→egmeACP c+h2o c | hgmeACP c 3-Hydroxyglutaryl-[acyl-carrier protein] methyl ester -> egmeACP c Enoylglutaryl-[acyl-carrier protein] methyl ester + h2o c H2O H2O | cytosol | 4.2.1.59 | WP_004090967 | -
3OAR160__cytop: 3opalmACP c+h c+nadph c⇌3hpalmACP c+nadp c | h c H+ + nadph c Nicotinamide adenine dinucleotide phosphate - reduced + 3opalmACP c 3-Oxohexadecanoyl-[acyl-carrier protein] <-> 3hpalmACP c R-3-hydroxypalmitoyl-[acyl-carrier protein] + nadp c Nicotinamide adenine dinucleotide phosphate | cytosol | 1.1.1.100, 2.3.1.86, 2.3.1.85 | WP_004089947 or WP_004090592 or WP_004572945 or WP_004087912 or WP_004572794 | -
3HAD160__cytop: 3hpalmACP c→h2o c+tpalm2eACP c | 3hpalmACP c R-3-hydroxypalmitoyl-[acyl-carrier protein] -> h2o c H2O H2O + tpalm2eACP c Trans-Hexadec-2-enoyl-[acyl-carrier protein] | cytosol | 2.3.1.86, 2.3.1.85, 4.2.1.59, 4.2.1.61 | WP_004090967 | -
AGPR__cytop: acg5sa c+nadp c+pi c⇌acg5p c+h c+nadph c | pi c Phosphate + nadp c Nicotinamide adenine dinucleotide phosphate + acg5sa c N-Acetyl-L-glutamate 5-semialdehyde <-> acg5p c N-Acetyl-L-glutamyl 5-phosphate + h c H+ + nadph c Nicotinamide adenine dinucleotide phosphate - reduced | cytosol | 1.2.1.38 | WP_004091135 | -
3OAS100__cytop: h c+malACP c+ocACP c→3odecACP c+ACP c+co2 c | ocACP c Octanoyl-ACP (n-C8:0ACP) + h c H+ + malACP c Malonyl-[acyl-carrier protein] -> co2 c CO2 CO2 + ACP c Acyl carrier protein + 3odecACP c 3-Oxodecanoyl-[acyl-carrier protein] | cytosol | 2.3.1.86 | (WP_011097568 and WP_004088333) or WP_011097568 or WP_004088333 | -
3OAR100__cytop: 3odecACP c+h c+nadph c⇌3hdecACP c+nadp c | h c H+ + nadph c Nicotinamide adenine dinucleotide phosphate - reduced + 3odecACP c 3-Oxodecanoyl-[acyl-carrier protein] <-> nadp c Nicotinamide adenine dinucleotide phosphate + 3hdecACP c (R)-3-Hydroxydecanoyl-[acyl-carrier protein] | cytosol | 1.1.1.100, 2.3.1.86, 2.3.1.85 | WP_004089947 or WP_004090592 or WP_004572945 or WP_004087912 or WP_004572794 | -
3HAD100__cytop: 3hdecACP c→h2o c+tdec2eACP c | 3hdecACP c (R)-3-Hydroxydecanoyl-[acyl-carrier protein] -> tdec2eACP c Trans-Dec-2-enoyl-[acyl-carrier protein] + h2o c H2O H2O | cytosol | 2.3.1.86, 2.3.1.85, 4.2.1.59, 4.2.1.58, 4.2.1.60, 4.2.1.61 | WP_004090967 | -
T2DECAI__cytop: tdec2eACP c⇌cdec3eACP c | tdec2eACP c Trans-Dec-2-enoyl-[acyl-carrier protein] <-> cdec3eACP c Cis-dec-3-enoyl-[acyl-carrier protein] (n-C10:1) | cytosol | - | WP_004090967 | -
3OAS121__cytop: cdec3eACP c+h c+malACP c→3ocddec5eACP c+ACP c+co2 c | h c H+ + malACP c Malonyl-[acyl-carrier protein] + cdec3eACP c Cis-dec-3-enoyl-[acyl-carrier protein] (n-C10:1) -> co2 c CO2 CO2 + ACP c Acyl carrier protein + 3ocddec5eACP c 3-oxo-cis-dodec-5-enoyl-[acyl-carrier protein] | cytosol | 2.3.1.41 | WP_011097568 or WP_004088333 | -
3OAR121__cytop: 3ocddec5eACP c+h c+nadph c→3hcddec5eACP c+nadp c | h c H+ + nadph c Nicotinamide adenine dinucleotide phosphate - reduced + 3ocddec5eACP c 3-oxo-cis-dodec-5-enoyl-[acyl-carrier protein] -> nadp c Nicotinamide adenine dinucleotide phosphate + 3hcddec5eACP c (R)-3-hydroxy-cis-dodec-5-enoyl-[acyl-carrier protein] | cytosol | 1.1.1.100 | WP_004089947 or WP_004090592 or WP_004572945 or WP_004087912 or WP_004572794 | -
3HAD121__cytop: 3hcddec5eACP c→h2o c+t3c5ddeceACP c | 3hcddec5eACP c (R)-3-hydroxy-cis-dodec-5-enoyl-[acyl-carrier protein] -> t3c5ddeceACP c Trans-3-cis-5-dodecenoyl-[acyl-carrier protein] + h2o c H2O H2O | cytosol | 4.2.1.61 | WP_004090967 | -
3OAR160_2__cytop: nadp c+3hpaACP c⇌h c+nadph c+3oxhdACP c | 3hpaACP c R-3-hydroxypalmitoyl-acyl-carrierprotein- + nadp c Nicotinamide adenine dinucleotide phosphate <-> h c H+ + nadph c Nicotinamide adenine dinucleotide phosphate - reduced + 3oxhdACP c 3-oxohexadecanoyl-acp | cytosol | - | WP_004089947 or WP_004090592 or WP_004572945 or WP_004087912 or WP_004572794 | -
4MHEAMA__cytop: h c+malACP c+4methexACP c→ACP c+co2 c+6m3oACP c | h c H+ + malACP c Malonyl-[acyl-carrier protein] + 4methexACP c 4-methyl-hexanoyl-ACP -> 6m3oACP c 6-methyl-3-oxo-octanoyl-ACP + co2 c CO2 CO2 + ACP c Acyl carrier protein | cytosol | - | WP_011097568 and WP_004088333 | -
MCOATA__cytop: ACP c+malcoa c⇌coa c+malACP c | ACP c Acyl carrier protein + malcoa c Malonyl CoA C24H33N7O19P3S <-> malACP c Malonyl-[acyl-carrier protein] + coa c Coenzyme A | cytosol | 2.3.1.86, 2.3.1.85, 2.3.1.39 | WP_004572987 | -
AACLAM__cytop: coa c+acadl c⇌accoa c+amp c | acadl_c_Acetyl adenylate + coa c Coenzyme A <-> amp c AMP C10H12N5O7P + accoa c Acetyl-CoA | cytosol | - | WP_004090576 or WP_004087830 | -
AKSCAL__cytop: accoa c+h2o c+2ood c→glyc R c+pmcoa c | accoa c Acetyl-CoA + 2ood c 2-oxooctanedioic acid + h2o c H2O H2O -> pmcoa c Pimeloyl-CoA + glyc R c (R)-Glycerate | cytosol | - | - | -
TRSARr__cytop: 2h3oppan c+h c+nadh c⇌glyc R c+nad c | h c H+ + nadh c Nicotinamide adenine dinucleotide - reduced + 2h3oppan c 2-Hydroxy-3-oxopropanoate <-> glyc R c (R)-Glycerate + nad c Nicotinamide adenine dinucleotide | cytosol | 1.1.1.60 | - | -
GAPD_1__cytop: g3p c+nad c+pi c→13dpg c+nadh c | pi c Phosphate + g3p c Glyceraldehyde 3-phosphate + nad c Nicotinamide adenine dinucleotide -> 13dpg c 3-Phospho-D-glyceroyl phosphate + nadh c Nicotinamide adenine dinucleotide - reduced | cytosol | - | WP_011098139 | -
PGK__cytop: 3pg c+atp c⇌13dpg c+adp c | 3pg c 3-Phospho-D-glycerate + atp c ATP C10H12N5O13P3 <-> 13dpg c 3-Phospho-D-glyceroyl phosphate + adp c ADP C10H12N5O10P2 | cytosol | 2.7.2.3 | WP_172632656 | -
GAPDy__cytop: 13dpg c+nadph c→g3p c+nadp c+pi c | 13dpg c 3-Phospho-D-glyceroyl phosphate + nadph c Nicotinamide adenine dinucleotide phosphate - reduced -> pi c Phosphate + nadp c Nicotinamide adenine dinucleotide phosphate + g3p c Glyceraldehyde 3-phosphate | cytosol | - | WP_011098139 | -
TKT1__cytop: r5p c+xu5p D c⇌g3p c+s7p c | r5p c Alpha-D-Ribose 5-phosphate + xu5p D c D-Xylulose 5-phosphate <-> g3p c Glyceraldehyde 3-phosphate + s7p c Sedoheptulose 7-phosphate | cytosol | 2.2.1.1 | WP_004089792 | -
DXPS__cytop: g3p c+h c+pyr c→co2 c+dxyl5p c | h c H+ + g3p c Glyceraldehyde 3-phosphate + pyr c Pyruvate -> co2 c CO2 CO2 + dxyl5p c 1-deoxy-D-xylulose 5-phosphate | cytosol | 2.2.1.7 | WP_004087545 | -
DXPRIi__cytop: dxyl5p c+h c+nadph c→2me4p c+nadp c | h c H+ + nadph c Nicotinamide adenine dinucleotide phosphate - reduced + dxyl5p c 1-deoxy-D-xylulose 5-phosphate -> 2me4p c 2-C-methyl-D-erythritol 4-phosphate + nadp c Nicotinamide adenine dinucleotide phosphate | cytosol | 1.1.1.267 | WP_004089578 | -
MEPCT__cytop: 2me4p c+ctp c+h c→4c2me c+ppi c | 2me4p c 2-C-methyl-D-erythritol 4-phosphate + h c H+ + ctp c CTP C9H12N3O14P3 -> 4c2me c 4-(cytidine 5'-diphospho)-2-C-methyl-D-erythritol + ppi c Diphosphate | cytosol | 2.7.7.60 | WP_011098011 | -